One subsystem of BO (cumbof/muODE), a genome-scale metabolic model of an organism or community that the file does not name: 15 reactions and 17 genes.

reaction | equation | compartment | EC | gene rule | PMID
chitobiose N-acetylglucosaminohydrolase | H2O + Chitobiose -> 2 N-Acetyl-D-glucosamine | cytosol | 3.2.1.52 | CP012938_1_1224 or CP012938_1_1670 or CP012938_1_1975 or CP012938_1_2253 or CP012938_1_2395 or CP012938_1_311 or CP012938_1_312 or CP012938_1_3357 or CP012938_1_3729 or CP012938_1_3910 or CP012938_1_4493 | -
Phosphoenolpyruvate:UDP-N-acetyl-D-glucosamine 1-carboxyvinyl-transferase | Phosphoenolpyruvate + UDP-N-acetylglucosamine -> Phosphate + UDP-N-acetylglucosamine enolpyruvate | cytosol | 2.5.1.7 | CP012938_1_1928 | -
UDP-N-acetylmuramate:NADP+ oxidoreductase | H+ + NADH + UDP-N-acetylglucosamine enolpyruvate -> NAD + UDP-MurNAc | cytosol | 1.3.1.98 | CP012938_1_1376 | -
UDP-N-acetylmuramate:NADP+ oxidoreductase | H+ + NADPH + UDP-N-acetylglucosamine enolpyruvate -> NADP + UDP-MurNAc | cytosol | 1.3.1.98 | CP012938_1_1376 | -
beta-D-Galactosyl-1,4-beta-D-glucosylceramide N-acetylhexosaminohydrolase | H2O + GA2 -> LacCer + N-Acetyl-D-chondrosamine | cytosol | 3.2.1.52 | CP012938_1_1224 or CP012938_1_1670 or CP012938_1_1975 or CP012938_1_2253 or CP012938_1_2395 or CP012938_1_311 or CP012938_1_312 or CP012938_1_3357 or CP012938_1_3729 or CP012938_1_3910 or CP012938_1_4493 | -
Trihexosylceramide N-acetylhexosaminohydrolase | H2O + Globoside -> N-Acetyl-D-chondrosamine + Trihexosylceramide | cytosol | 3.2.1.52 | CP012938_1_1224 or CP012938_1_1670 or CP012938_1_1975 or CP012938_1_2253 or CP012938_1_2395 or CP012938_1_311 or CP012938_1_312 or CP012938_1_3357 or CP012938_1_3729 or CP012938_1_3910 or CP012938_1_4493 | -
N-Acetyl-D-galactosamine 6-phosphate amidohydrolase | H2O + N-Acetyl-D-galactosamine 6-phosphate <-> Acetate + D-Galactosamine 6-phosphate | cytosol | 3.5.1.25 | CP012938_1_3635 or CP012938_1_953 or CP012938_1_954 | -
N-Acetyl-D-galactosaminyl-(N-acetylneuraminyl)-D-galactosyl-D- glucosylceramide N-acetylhexosaminohydrolase | H2O + GM2 -> N-Acetyl-D-chondrosamine + GM3 | cytosol | 3.2.1.52 | CP012938_1_1224 or CP012938_1_1670 or CP012938_1_1975 or CP012938_1_2253 or CP012938_1_2395 or CP012938_1_311 or CP012938_1_312 or CP012938_1_3357 or CP012938_1_3729 or CP012938_1_3910 or CP012938_1_4493 | -
N-acetylmuramate 6-phosphate hydro-lyase (N-acetyl-D-glucosamine 6-phosphate forming) | H2O + MurNAc 6-phosphate -> H+ + D-Lactate + N-Acetyl-D-glucosamine 6-phosphate | cytosol | 4.2.1.126 | CP012938_1_3682 | -
N-Acetyl-D-glucosamine-6-phosphate amidohydrolase | H2O + N-Acetyl-D-glucosamine 6-phosphate -> Acetate + D-Glucosamine phosphate | cytosol | 3.5.1.25 | CP012938_1_3635 or CP012938_1_953 or CP012938_1_954 | -
chitobiose N-acetylglucosaminohydrolase | H2O + Chitobiose -> 2 N-Acetyl-beta-D-glucosamine | cytosol | 3.2.1.52 | CP012938_1_1224 or CP012938_1_1670 or CP012938_1_1975 or CP012938_1_2253 or CP012938_1_2395 or CP012938_1_311 or CP012938_1_312 or CP012938_1_3357 or CP012938_1_3729 or CP012938_1_3910 or CP012938_1_4493 | -
beta-D-Galactosyl-1,4-beta-D-glucosylceramide N-acetylhexosaminohydrolase | H2O + GA2 -> LacCer + N-Acetyl-beta-D-galactosamine | cytosol | 3.2.1.52 | CP012938_1_1224 or CP012938_1_1670 or CP012938_1_1975 or CP012938_1_2253 or CP012938_1_2395 or CP012938_1_311 or CP012938_1_312 or CP012938_1_3357 or CP012938_1_3729 or CP012938_1_3910 or CP012938_1_4493 | -
Trihexosylceramide N-acetylhexosaminohydrolase | H2O + Globoside -> Trihexosylceramide + N-Acetyl-beta-D-galactosamine | cytosol | 3.2.1.52 | CP012938_1_1224 or CP012938_1_1670 or CP012938_1_1975 or CP012938_1_2253 or CP012938_1_2395 or CP012938_1_311 or CP012938_1_312 or CP012938_1_3357 or CP012938_1_3729 or CP012938_1_3910 or CP012938_1_4493 | -
N-Acetyl-D-galactosaminyl-(N-acetylneuraminyl)-D-galactosyl-D- glucosylceramide N-acetylhexosaminohydrolase | H2O + GM2 -> GM3 + N-Acetyl-beta-D-galactosamine | cytosol | 3.2.1.52 | CP012938_1_1224 or CP012938_1_1670 or CP012938_1_1975 or CP012938_1_2253 or CP012938_1_2395 or CP012938_1_311 or CP012938_1_312 or CP012938_1_3357 or CP012938_1_3729 or CP012938_1_3910 or CP012938_1_4493 | -
N-acetylmuramate 6-phosphate hydro-lyase (N-acetyl-D-glucosamine 6-phosphate forming) | H2O + 2-acetamido-3-O-[(1R)-1-carboxylatoethyl]-2-deoxy-6-O-phosphonato-beta-D-glucopyranose -> D-Lactate + N-Acetyl-D-glucosamine 6-phosphate | cytosol | 4.2.1.126 | CP012938_1_3682 | -

Genes: CP012938_1_1224, CP012938_1_1670, CP012938_1_1975, CP012938_1_2253, CP012938_1_2395, CP012938_1_311, CP012938_1_312, CP012938_1_3357, CP012938_1_3729, CP012938_1_3910, CP012938_1_4493, CP012938_1_1928, CP012938_1_3635, CP012938_1_953, CP012938_1_954, CP012938_1_1376, CP012938_1_3682

Subsystem: peptidoglycan recycling I